SRR9220408.asm1 (Gibbons-Lab/2021_microbiome_course_data): Vitamins and Cofactor Biosynthesis
Organism: an organism or community that the file does not name
4 reactions and 1 gene.
The model file names no subsystems; reactions are grouped by the subsystem or pathway that their identifiers have in BiGG, VMH, KEGG or MetaCyc, so a group may be only a fragment of its pathway.

reaction | equation | compartment | EC | gene rule | PMID
Hydroxymethylpyrimidine kinase (CTP) | 4-Amino-5-hydroxymethyl-2-methylpyrimidine + CTP -> 4-Amino-2-methyl-5-phosphomethylpyrimidine + CDP + H+ | cytosol | - | k141_23_18 | -
Hydroxymethylpyrimidine kinase (UTP) | 4-Amino-5-hydroxymethyl-2-methylpyrimidine + UTP -> 4-Amino-2-methyl-5-phosphomethylpyrimidine + H+ + UDP | cytosol | - | k141_23_18 | -
Hydroxymethylpyrimidine kinase (GTP) | 4-Amino-5-hydroxymethyl-2-methylpyrimidine + GTP -> 4-Amino-2-methyl-5-phosphomethylpyrimidine + GDP + H+ | cytosol | - | k141_23_18 | -
Phosphopantothenate-cysteine ligase | D-4'-Phosphopantothenate + CTP + L-Cysteine -> N-((R)-4-Phosphopantothenoyl)-L-cysteine + CDP + H+ + Phosphate | cytosol | 6.3.2.5 | - | -